Pathway: C5-Branched dibasic acid metabolism - Klebsiella pneumoniae 30684/NJST258_2
KEGG pathway kps00660
Organism: Klebsiella pneumoniae 30684/NJST258_2 (Prokaryotes > Bacteria > Enterobacteria > Klebsiella)
The steps and any description are KEGG's general ones. This genome's genes are matched to them by orthology.
Class: Metabolism > Carbohydrate metabolism

## Isoleucine biosynthesis, pyruvate => 2-oxobutanoate (module M00535, partly present)
1) Pyruvate => (R)-2-Methylmalate. Reaction R07399. No gene is listed for this step.
2) (R)-2-Methylmalate <=> 2-Methylmaleate. (R)-2-Methylmalate <=> 2-Methylmaleate + H2O (R03896, EC 4.2.1.35). Catalysed by 3-isopropylmalate/(R)-2-methylmalate dehydratase large subunit: KPNJ2_04611; 3-isopropylmalate/(R)-2-methylmalate dehydratase small subunit: KPNJ2_04612.
3) 2-Methylmaleate <=> D-erythro-3-Methylmalate. 2-Methylmaleate + H2O <=> D-erythro-3-Methylmalate (R03898, EC 4.2.1.35). Catalysed by 3-isopropylmalate/(R)-2-methylmalate dehydratase large subunit: KPNJ2_04611; 3-isopropylmalate/(R)-2-methylmalate dehydratase small subunit: KPNJ2_04612.
4) D-erythro-3-Methylmalate <=> 2-Oxobutanoate. 2-Oxobutanoate + CO2 + NADH + H+ <=> D-erythro-3-Methylmalate + NAD+ (R00994, EC 1.1.1.85). Catalysed by 3-isopropylmalate dehydrogenase: KPNJ2_04610.

## Further reactions
  Pyruvate => Parapyruvate. Parapyruvate <=> 2 Pyruvate (R00008, EC 4.1.3.17). Catalysed by 4-hydroxy-4-methyl-2-oxoglutarate aldolase: KPNJ2_00063.
  Pyruvate => (S)-2-Acetolactate. (S)-2-Acetolactate + CO2 <=> 2 Pyruvate (R00226, EC 2.2.1.6). Catalysed by acetolactate synthase I/II/III large subunit: KPNJ2_01186, KPNJ2_00909, KPNJ2_02367, KPNJ2_04606, KPNJ2_05282, KPNJ2_00034; acetolactate synthase I/III small subunit: KPNJ2_04605, KPNJ2_00035; acetolactate synthase II small subunit: KPNJ2_05281.
  (S)-2-Acetolactate => (R)-Acetoin. (S)-2-Acetolactate <=> (R)-Acetoin + CO2 (R02948, EC 4.1.1.5). Catalysed by acetolactate decarboxylase: KPNJ2_02368.
  Itaconate <=> Itaconyl-CoA. ATP + Itaconate + CoA <=> ADP + Orthophosphate + Itaconyl-CoA (R02404, EC 6.2.1.5). Catalysed by succinyl-CoA synthetase alpha subunit: KPNJ2_03831; succinyl-CoA synthetase beta subunit: KPNJ2_03832.
